Purine and Pyrimidine Biosynthesis in Prevotella buccalis ATCC 35310
Subsystem of EMBL GEMs Prevotella buccalis ATCC 35310, a genome-scale metabolic model of Prevotella buccalis ATCC 35310. It holds 21 reactions and 22 genes.
The model file names no subsystems; reactions are grouped by the subsystem or pathway that their identifiers have in BiGG, VMH, KEGG or MetaCyc, so a group may be only a fragment of its pathway.

- L-Aspartate + GTP + IMP -> N6-(1,2-Dicarboxyethyl)-AMP + GDP + 2 H+ + Phosphate in the cytosol. Adenylosuccinate synthase (EC 6.3.4.4), encoded by WP_004347698.1.
- N6-(1,2-Dicarboxyethyl)-AMP <-> AMP + Fumarate in the cytosol. Adenylsuccinate lyase (EC 4.3.2.2), encoded by purB [WP_004349198_1].
- (S)-2-[5-Amino-1-(5-phospho-D-ribosyl)imidazole-4-carboxamido]succinate <-> 5-Amino-1-(5-Phospho-D-ribosyl)imidazole-4-carboxamide + Fumarate in the cytosol. Adenylosuccinate lyase (EC 4.3.2.2), encoded by purB [WP_004349198_1].
- 10-Formyltetrahydrofolate + 5-Amino-1-(5-Phospho-D-ribosyl)imidazole-4-carboxamide <-> 5-Formamido-1-(5-phospho-D-ribosyl)imidazole-4-carboxamide + 5,6,7,8-Tetrahydrofolate in the cytosol. Phosphoribosylaminoimidazolecarboxamide formyltransferase (EC 2.1.2.3), encoded by WP_004350757.1 or WP_004350778.1.
- H2O + IMP <-> 5-Formamido-1-(5-phospho-D-ribosyl)imidazole-4-carboxamide in the cytosol. IMP cyclohydrolase (EC 3.5.4.10), encoded by WP_004350757.1 or WP_004350778.1.
- 10-Formyltetrahydrofolate + N1-(5-Phospho-D-ribosyl)glycinamide <-> N2-Formyl-N1-(5-phospho-D-ribosyl)glycinamide + H+ + 5,6,7,8-Tetrahydrofolate in the cytosol. Phosphoribosylglycinamide formyltransferase (EC 2.1.2.2), encoded by WP_004350978.1.
- ATP + N2-Formyl-N1-(5-phospho-D-ribosyl)glycinamide + L-Glutamine + H2O -> ADP + 2-(Formamido)-N1-(5-phospho-D-ribosyl)acetamidine + L-Glutamate + H+ + Phosphate in the cytosol. Phosphoribosylformylglycinamidine synthase (EC 6.3.5.3), encoded by WP_004349628.1.
- ATP + 2-(Formamido)-N1-(5-phospho-D-ribosyl)acetamidine -> ADP + 5-amino-1-(5-phospho-D-ribosyl)imidazole + 2 H+ + Phosphate in the cytosol. Phosphoribosylaminoimidazole synthase (EC 6.3.3.1), encoded by WP_004348899.1.
- L-Aspartate + Carbamoyl phosphate -> N-Carbamoyl-L-aspartate + H+ + Phosphate in the cytosol. Aspartate carbamoyltransferase (EC 2.1.3.2), encoded by WP_004347679.1 or WP_004348949.1 or (WP_004347677.1 and WP_004347679.1).
- (S)-Dihydroorotate + H2O <-> N-Carbamoyl-L-aspartate + H+ in the cytosol. Dihydroorotase (EC 3.5.2.3), encoded by WP_004348949.1 or WP_004349381.1.
- ATP + L-Glutamine + H2O + UTP -> ADP + CTP + L-Glutamate + 2 H+ + Phosphate in the cytosol. CTP synthase (glutamine) (EC 6.3.4.2), encoded by WP_004351193.1.
- (S)-Dihydroorotate + Menaquinone 8 -> Menaquinol 8 + Orotate in the cytosol. Dihydroorotic acid (menaquinone-8), encoded by WP_004348339.1 and WP_004348340.1.
- Orotidine 5'-phosphate + Diphosphate <-> Orotate + 5-Phospho-alpha-D-ribose 1-diphosphate in the cytosol. Orotate phosphoribosyltransferase (EC 2.4.2.10), encoded by pyrE [WP_004347598_1].
- L-Glutamine + H2O + 5-Phospho-alpha-D-ribose 1-diphosphate -> L-Glutamate + Diphosphate + 5-Phospho-beta-D-ribosylamine in the cytosol. Glutamine phosphoribosyldiphosphate amidotransferase (EC 2.4.2.14), encoded by WP_004348952.1.
- ATP + Glycine + 5-Phospho-beta-D-ribosylamine <-> ADP + N1-(5-Phospho-D-ribosyl)glycinamide + H+ + Phosphate in the cytosol. Phosphoribosylglycinamide synthase (EC 6.3.4.13), encoded by WP_004350509.1.
- H2O + IMP + NAD+ -> H+ + NADH + Xanthosine 5'-phosphate in the cytosol. IMP dehydrogenase (EC 1.1.1.205), encoded by WP_004349220.1.
- ATP + Ammonium + Xanthosine 5'-phosphate -> AMP + GMP + 2 H+ + Diphosphate in the cytosol. GMP synthase (EC 6.3.5.2), encoded by WP_004348300.1.
- DATP + GMP <-> DADP + GDP in the cytosol. Guanylate kinase  GMPdATP (EC 2.7.4.8), encoded by WP_004350877.1.
- ATP + L-Glutamine + H2O + Xanthosine 5'-phosphate -> AMP + L-Glutamate + GMP + 2 H+ + Diphosphate in the cytosol. GMP synthase (EC 6.3.5.2), encoded by WP_004348300.1.
- H+ + Orotidine 5'-phosphate -> CO2 + UMP in the cytosol. Orotidine-5'-phosphate decarboxylase (EC 4.1.1.23), encoded by WP_004348904.1.
- 5-amino-1-(5-phospho-D-ribosyl)imidazole-4-carboxylate + L-Aspartate + ATP -> (S)-2-[5-Amino-1-(5-phospho-D-ribosyl)imidazole-4-carboxamido]succinate + ADP + H+ + Phosphate in the cytosol. Phosphoribosylaminoimidazolesuccinocarboxamide synthase (EC 6.3.2.6), encoded by WP_004348895.1.